glycogen degradation I in Nostoc punctiforme
Subsystem of Nostoc-punctiforme (paromita98/RECONSTRUCTION-OF-GENOME-SCALE-METABOLIC-MODEL), a genome-scale metabolic model of Nostoc punctiforme. It holds 24 reactions and 5 genes.

1. sucrose glucohydrolase, EC 3.2.1.26, 3.2.1.48
   H2O + Sucrose => D-Glucose + D-Fructose  (cytosol)
   Genes: NC_010628_1_1979007_1980329 or NC_010628_1_5762654_5763949 or NC_010628_1_7510839_7509406

2. ATP:D-glucose 6-phosphotransferase, EC 2.7.1.1, 2.7.1.2
   D-Glucose + ATP => H+ + ADP + D-glucose-6-phosphate  (cytosol)

3. alpha-D-Glucose 1-phosphate 1,6-phosphomutase, EC 5.4.2.2, 2.7.5.1
   Glucose-1-phosphate <=> D-glucose-6-phosphate  (cytosol)

4. Amylomaltase (maltotriose), EC 2.4.1.25, 2.4.1.3
   Maltose + Amylotriose <=> D-Glucose + Maltotetraose  (cytosol)
   Genes: NC_010628_1_7182824_7184314

5. Amylomaltase (maltotetraose), EC 2.4.1.25, 2.4.1.3
   Maltose + Maltotetraose <=> D-Glucose + Maltopentaose  (cytosol)
   Genes: NC_010628_1_7182824_7184314

6. Amylomaltase (maltopentaose), EC 2.4.1.25, 2.4.1.3
   Maltose + Maltopentaose <=> D-Glucose + Maltohexaose  (cytosol)
   Genes: NC_010628_1_7182824_7184314

7. Amylomaltase (maltohexaose), EC 2.4.1.25, 2.4.1.3
   Maltose + Maltohexaose <=> D-Glucose + Maltoheptaose  (cytosol)
   Genes: NC_010628_1_7182824_7184314

8. D-Ribose 1,5-phosphomutase, EC 5.4.2.2, 2.7.5.1
   Ribose 1-phosphate <=> ribose-5-phosphate  (cytosol)

9. alpha-D-Hexose 1-phosphate 1,6-phosphomutase, EC 5.4.2.2, 2.7.5.1
   alpha-D-Hexose 1-phosphate <=> alpha-D-Hexose 6-phosphate  (cytosol)

10. Maltodextrin glucosidase (maltotriose), EC 3.2.1.20
   H2O + Amylotriose => D-Glucose + Maltose  (cytosol)
   Genes: NC_010628_1_7510839_7509406

11. maltose glucohydrolase, EC 3.2.1.20
   H2O + Maltose => 2 D-Glucose  (cytosol)
   Genes: NC_010628_1_7510839_7509406

12. 1,4-alpha-D-Glucan:orthophosphate alpha-D-glucosyltransferase, EC 2.4.1.1
   Phosphate + Starch => Glucose-1-phosphate + Amylose  (cytosol)
   Genes: NC_010628_1_6341400_6343478

13. glycogen phosphorylase, EC 2.4.1.1
   Phosphate + branching glycogen <=> Glucose-1-phosphate + glycogen(n-1)branch  (cytosol)
   Genes: NC_010628_1_6341400_6343478

14. alpha-D-glucose 1,6-phosphomutase, EC 5.4.2.2, 2.7.5.1
   Glucose-1-phosphate <=> beta-D-Glucose 6-phosphate  (cytosol)

15. Maltodextrin glucosidase (dextrin), EC 3.2.1.20
   5 H2O + Dextrin => 6 D-Glucose  (cytosol)
   Genes: NC_010628_1_7510839_7509406

16. maltose glucohydrolase, EC 3.2.1.20
   H2O + alpha-Maltose => 2 ALPHA-D-GLUCOSE  (cytosol)
   Genes: NC_010628_1_7510839_7509406

17. ATP:alpha-D-glucose 6-phosphotransferase, EC 2.7.1.1, 2.7.1.2
   ATP + ALPHA-D-GLUCOSE => H+ + ADP + 6-O-phosphonato-alpha-D-glucopyranose  (cytosol)

18. maltose glucohydrolase, EC 3.2.1.20
   H2O + beta-Maltose => 2 ALPHA-D-GLUCOSE  (cytosol)
   Genes: NC_010628_1_7510839_7509406

19. sucrose glucohydrolase, EC 3.2.1.20
   H2O + Sucrose => D-Fructose + beta-D-Glucose  (cytosol)
   Genes: NC_010628_1_7510839_7509406

20. ATP:beta-D-glucose 6-phosphotransferase, EC 2.7.1.1, 2.7.1.2
   ATP + beta-D-Glucose => H+ + ADP + beta-D-Glucose 6-phosphate  (cytosol)

21. sucrose glucohydrolase, EC 3.2.1.20
   H2O + Sucrose => D-Fructose + ALPHA-D-GLUCOSE  (cytosol)
   Genes: NC_010628_1_7510839_7509406

22. D-Ribose 1,5-phosphomutase, EC 5.4.2.2, 2.7.5.1
   Ribose 1-phosphate <=> alpha-D-Ribose 5-phosphate  (cytosol)

23. R06185, EC 2.4.1.1
   Phosphate + Dextrin => Glucose-1-phosphate + Amylose  (cytosol)
   Genes: NC_010628_1_6341400_6343478

24. maltodextrin glucosidase, EC 3.2.1.20
   3 H2O + Maltodextrin => 4 D-Glucose  (cytosol)
   Genes: NC_010628_1_7510839_7509406